One carbon pool by folate in Acidithiobacillus caldus
Subsystem of Acidithiobacillus_caldus_AC_TK_SEED_model (wupeng1998/Acidithiobacillus-Ameehan), a genome-scale metabolic model of Acidithiobacillus caldus. It holds 10 reactions and 7 genes.
The model file names no subsystems; reactions are grouped by the subsystem or pathway that their identifiers have in BiGG, VMH, KEGG or MetaCyc, so a group may be only a fragment of its pathway.

1. 5-methyltetrahydrofolate:NADP+ oxidoreductase, EC 1.5.1.20
   NADP + 5-Methyltetrahydrofolate <-> NADPH + H+ + 5-10-Methylenetetrahydrofolate  (cytosol_0)
   Genes: fig|6666666.949552.peg.1252 or fig|6666666.949552.peg.1251

2. 5,10-methylenetetrahydrofolate:NADP+ oxidoreductase, EC 1.5.1.5
   NADP + 5-10-Methylenetetrahydrofolate <-> NADPH + 5-10-Methenyltetrahydrofolate  (cytosol_0)
   Genes: fig|6666666.949552.peg.2412 and fig|6666666.949552.peg.2412

3. 5,10-Methenyltetrahydrofolate 5-hydrolase(decyclizing), EC 3.5.4.9
   H2O + 5-10-Methenyltetrahydrofolate <-> H+ + 10-Formyltetrahydrofolate  (cytosol_0)
   Genes: fig|6666666.949552.peg.2412 and fig|6666666.949552.peg.2412

4. rxn03005, EC 2.1.2.2
   2 H+ + Tetrahydrofolate + N-Formyl-GAR <-> H2O + 5-10-Methenyltetrahydrofolate + GAR  (cytosol_0)
   Genes: fig|6666666.949552.peg.1827

5. S Aminomethyldihydrolipoylprotein 6S tetrahydrofolate aminomethyltransferase ammonia forming, EC 2.1.2.10
   H2O + 5-10-Methenyltetrahydrofolate <-> H+ + 5-Formyltetrahydrofolate  (cytosol_0)
   Genes: fig|6666666.949552.peg.1827

6. 5-Formyltetrahydrofolate:L-glutamate N-formiminotransferase, EC 2.1.2.5
   L-Glutamate + 5-Formyltetrahydrofolate <-> H+ + Tetrahydrofolate + N-Formyl-L-glutamate  (cytosol_0)
   Genes: fig|6666666.949552.peg.1002

7. 5,6,7,8-Tetrahydrofolate:NADP+ oxidoreductase, EC 1.5.1.3
   NADP + Tetrahydrofolate <-> NADPH + H+ + Dihydrofolate  (cytosol_0)
   Genes: fig|6666666.949552.peg.857

8. Dihydrofolate:NADP+ oxidoreductase, EC 1.5.1.3
   NADP + Dihydrofolate <-> NADPH + H+ + Folate  (cytosol_0)
   Genes: fig|6666666.949552.peg.857

9. 5-Formyltetrahydrofolate cyclo-ligase (ADP-forming), EC 6.3.3.2
   ATP + 5-Formyltetrahydrofolate -> ADP + Phosphate + 5-10-Methenyltetrahydrofolate  (cytosol_0)
   Genes: fig|6666666.949552.peg.1657

10. 5-methyltetrahydrofolate:NAD+ oxidoreductase, EC 1.5.1.20
   NAD + 5-Methyltetrahydrofolate <-> NADH + H+ + 5-10-Methylenetetrahydrofolate  (cytosol_0)
   Genes: fig|6666666.949552.peg.1251 or fig|6666666.949552.peg.1252

Genes: fig|6666666.949552.peg.1252, fig|6666666.949552.peg.1251, fig|6666666.949552.peg.2412, fig|6666666.949552.peg.1002, fig|6666666.949552.peg.1657, fig|6666666.949552.peg.1827, fig|6666666.949552.peg.857